AGORA2 Streptococcus pneumoniae ATCC 700669: Thiamine metabolism
Organism: Streptococcus pneumoniae ATCC 700669
9 reactions and 12 genes.

1. tRNA uracil 4-sulfurtransferase (THII)
   Adenylyl-[ThiS protein] + S-sulfanylcysteine-[IscS protein] + NADPH <-> AMP + HS-[IscS protein] + NADP+ + Thiocarboxy-[ThiS protein]  (cytosol)
   Genes: 561276.4.861_15.peg

2. thiazole phosphate synthesis (THZPSN)
   ATP + L-cysteine + 1-deoxy-D-xylulose 5-phosphate + L-tyrosine -> 4-Hydroxy-benzyl alcohol + 4-Methyl-5-(2-phosphoethyl)-thiazole + L-alanine + AMP + CO2 + H2O + H+ + Diphosphate  (cytosol)
   Genes: unknown genes and SPN23F_RS05170 and unknown genes

3. thiamine-phosphate diphosphorylase (TMPPP), EC 2.5.1.3
   2-Methyl-4-amino-5-hydroxymethylpyrimidine diphosphate + 4-Methyl-5-(2-phosphoethyl)-thiazole + H+ -> Diphosphate + Thiamin monophosphate  (cytosol)
   Genes: SPN23F_RS03315 or SPN23F_RS03280

4. Thiamine-phosphate diphosphorylase (TMPPP_1)
   2-Methyl-4-amino-5-hydroxymethylpyrimidine diphosphate + 4-Methyl-5-[2-(phosphonooxy)ethyl]-1,3-thiazole-2-carboxylate + 2 H+ <-> CO2 + Diphosphate + Thiamin monophosphate  (cytosol)
   Genes: 561276.4.693_5.peg or 561276.4.700_5.peg

5. Thiamin Pyrophosphokinase (Ec 2.7.6.2) (TMDPK)
   ATP + Thiamin -> AMP + H+ + Thiamine diphosphate  (cytosol)
   Genes: SPN23F_RS10210

6. thiaminase (TMN), EC 3.5.99.2
   H2O + Thiamin -> 4-Amino-5-hydroxymethyl-2-methylpyrimidine + 4-Methyl-5-(2-hydroxyethyl)-thiazole + H+  (cytosol)
   Genes: SPN23F_RS03300

7. hydroxymethylpyrimidine kinase (ATP) (HMPK1), EC 2.7.1.49
   4-Amino-5-hydroxymethyl-2-methylpyrimidine + ATP -> 4-Amino-2-methyl-5-phosphomethylpyrimidine + ADP + H+  (cytosol)
   Genes: SPN23F_RS03320

8. phosphomethylpyrimidine kinase (PMPK), EC 2.7.4.7
   4-Amino-2-methyl-5-phosphomethylpyrimidine + ATP -> 2-Methyl-4-amino-5-hydroxymethylpyrimidine diphosphate + ADP  (cytosol)
   Genes: 561276.4.701_18.peg

9. hydroxyethylthiazole kinase (HETZK), EC 2.7.1.50
   4-Methyl-5-(2-hydroxyethyl)-thiazole + ATP -> 4-Methyl-5-(2-phosphoethyl)-thiazole + ADP + H+  (cytosol)
   Genes: SPN23F_RS03275 or SPN23F_RS03310

Genes: SPN23F_RS03275, SPN23F_RS03310, SPN23F_RS03320, 561276.4.701_18.peg, 561276.4.861_15.peg, SPN23F_RS05170, SPN23F_RS10210, SPN23F_RS03300, SPN23F_RS03315, SPN23F_RS03280, 561276.4.693_5.peg, 561276.4.700_5.peg